One subsystem of 1350 (emmaatlls/git_repository_emma), a genome-scale metabolic model of an organism or community that the file does not name: 48 reactions.
The model file names no subsystems; reactions are grouped by the subsystem or pathway that their identifiers have in BiGG, VMH, KEGG or MetaCyc, so a group may be only a fragment of its pathway.

1. Ferric-dicitrate transport via ton system (extracellular)
   Fe(III)dicitrate [extracellular space] + H+ [periplasm] -> Fe(III)dicitrate [periplasm] + H+ [cytosol]

2. Fe-enterobactin transport via ton system (extracellular)
   Fe-enterobactin [extracellular space] + H+ [periplasm] -> Fe-enterobactin [periplasm] + H+ [cytosol]

3. Salmochelin S4 Fe III transport via ton system extracellular
   H+ [periplasm] + Salmochelin-S4-Fe-III [extracellular space] -> H+ [cytosol] + Salmochelin-S4-Fe-III [periplasm]

Boundary reactions, extracellular space, both ways: 3-Methylbutanoic acid; 3-Oxoadipate; Adenosine; (2R,4S)-2-methyl-2,3,3,4-tetrahydroxytetrahydrofuran; L alaninylhistidine; L alaninylleucine; L alaninylthreonine; L alaninyltryptophan; L-Carnosine; Catechol; Creatine cytosol; Deoxyadenosine; Deoxycytidine; Deoxyuridine; L glycinylglutamine; L glycinylglutamate; Glycylglycine; L Glycinylmethionine; Glycylphenylalanine; L glycinylserine; Guanine; L histidinylglycine; L histidinylhistidine; Inosine; Leucylleucine; 1-O-methyl-Beta-D-glucuronate; Pentanesulfonate; Pentanoate; Uridine.

Boundary reactions, extracellular space, leaves the system: 6 acetylthiohexanoic acid; Heptanoate; Linoleic acid (all cis C18:2) n-6; Maltohexaose; Nonanoate; 10 Phenyldecanoic acid; 7 Phenylheptanoic acid; 6 Phenylhexanoic acid; 9 Phenylnonanoic acid; 8 Phenyloctanoic acid; Petroselaidic acid; 2 4 6 Trinitrotoluene.

Boundary reactions, periplasm, both ways: 3 Hydroxy 4 acetylthiobutanoic acid; Indole 3 acetate; 3 Hydroxy 7 phenylheptanoic acid.

Boundary reactions, periplasm, leaves the system: Protoheme.

Subsystem: Transport, Outer Membrane